molybdenum cofactor biosynthesis in an organism or community that the file does not name
Subsystem of HOT1A3_ProkkaAnnotation_nogap_model_SEED_model (wosnat/HOT1A3-model), a genome-scale metabolic model of an organism or community that the file does not name. It holds 7 reactions and 8 genes.
The model file names no subsystems; reactions are grouped by the subsystem or pathway that their identifiers have in BiGG, VMH, KEGG or MetaCyc, so a group may be only a fragment of its pathway.

1. adenylyltransferase and sulfurtransferase MOCS3, EC 2.7.7.80
   PPi + Carboxyadenylated-MPT-synthases -> ATP + MPT Synthases  (cytosol_0)
   Genes: ACZ81_RS00490 or ACZ81_RS11365

2. thiocarboxylated molybdopterin synthase cyclic pyranopterin monophosphate sulfurtransferase, EC 2.8.1.12
   Molybdopterin + 2 MPT Synthases -> H2O + 8-amino-2,12,12-trihydroxy-4,4a,5a,6,9,10,11,11a,12,12a-decahydro-[1,3,2]dioxaphosphinino[4',5':5,6]pyrano[3,2-g]pteridine 2-oxide + 2 Thiocarboxylated-MPT-synthases  (cytosol_0)
   Genes: ACZ81_RS11345

3. rxn41896_c0, EC 2.8.1.12
   H2O + 8-amino-2,12,12-trihydroxy-4,4a,5a,6,9,10,11,11a,12,12a-decahydro-[1,3,2]dioxaphosphinino[4',5':5,6]pyrano[3,2-g]pteridine 2-oxide + 2 Thiocarboxylated-MPT-synthases <-> 4 H+ + Molybdopterin + 2 C-terminal Gly-Gly residue  (cytosol_0)
   Genes: ACZ81_RS11345

4. rxn45996_c0, EC 4.6.1.17
   H2O + (8S)-3',8-cyclo-7,8-dihydroguanosine 5'-triphosphate <-> PPi + 8-amino-2,12,12-trihydroxy-4,4a,5a,6,9,10,11,11a,12,12a-decahydro-[1,3,2]dioxaphosphinino[4',5':5,6]pyrano[3,2-g]pteridine 2-oxide  (cytosol_0)
   Genes: ACZ81_RS11355

5. rxn45425_c0, EC 4.1.99.22
   S-Adenosyl-L-methionine + GTP + A(H2) <-> L-Methionine + H+ + 5'-Deoxyadenosine + an oxidized electron carrier + (8S)-3',8-cyclo-7,8-dihydroguanosine 5'-triphosphate  (cytosol_0)
   Genes: ACZ81_RS06750

6. adenylyl molybdopterin molybdate molybdate transferase AMP forming, EC 2.10.1.1
   H+ + Molybdate + 5'-O-{[({[(5aR,8R,9aR)-2-amino-4-oxo-6-sulfanyl-7-sulfido-3,5,5a,8,9a,10-hexahydro-4H-pyrano[3,2-g]pteridin-8-yl]methoxy}phosphinato)oxy]phosphinato}adenosine -> H2O + AMP + Mo-molybdopterin  (cytosol_0)
   Genes: ACZ81_RS10885

7. IscS, EC 2.8.1.7
   L-Cysteine + -Cys- <-> L-Alanine + 3-disulfanylalanine residue  (cytosol_0)
   Genes: ACZ81_RS13535 or ACZ81_RS13515

Genes: ACZ81_RS11345, ACZ81_RS00490, ACZ81_RS11365, ACZ81_RS06750, ACZ81_RS11355, ACZ81_RS10885, ACZ81_RS13535, ACZ81_RS13515